One subsystem of iCW773 (HanhanXioyoge/ECOMAP), a genome-scale metabolic model of Corynebacterium glutamicum ATCC 13032: 6 reactions and 9 genes.

reaction | equation | compartment | EC | gene rule | PMID
Myo Inositol 1 phosphate synthase | D-Glucose 6-phosphate -> 1D-myo-Inositol 3-phosphate | cytosol | 5.5.1.4 | cg3323 | -
MI2DH | myo-Inositol + NAD+ <-> NADH + H+ + 2-Inosose | cytosol | 1.1.1.18 | cg3391 or cg0204 or cg2313 or cg3392 | -
MI2DHT | 2-Inosose <-> H2O + 3D-(3,5/4)-Trihydroxycyclohexane-1,2-dione | cytosol | 4.2.1.44 | cg0203 | -
THCDH | 3D-(3,5/4)-Trihydroxycyclohexane-1,2-dione + H2O -> 5-Deoxy-D-glucuronate | cytosol | 3.7.1.22 | cg0202 | -
D5GIS | 5-Deoxy-D-glucuronate <-> 5-dehydro-2-deoxy-D-gluconate | cytosol | 5.3.1.30 | cg0201 | -
D52DGK | 5-dehydro-2-deoxy-D-gluconate + ATP -> ADP + 6-Phospho-5-dehydro-2-deoxy-D-gluconate | cytosol | 2.7.1.92 | cg0197 | -

Genes: cg0197, cg0201, cg3323, cg3391, cg0204, cg2313, cg3392, cg0203, cg0202

Subsystem: Inositol phosphate metabolism